Organism: Homo sapiens
Category: Metabolic

Description:
A triglyceride (TG, triacylglycerol, TAG, or triacylglyceride) is an ester derived from glycerol and three fatty acids. Triglycerides are the main constituents of body fat in humans and other animals, as well as vegetable fat. They are also present in the blood to enable the bidirectional transference of adipose fat and blood glucose from the liver, and are a major component of human skin oils. (Wikipedia) De novo biosynthesis of triglycerides is also known as the phosphatidic acid pathway, and it is mainly associated with the liver and adipose tissue. All membrane-localized enzymes are coloured dark green in the image. First, dihydroxyacetone phosphate (or glycerone phosphate) from glycolysis is used by the cytosolic enzyme glycerol-3-phosphate dehydrogenase [NAD(+)] to synthesize sn-glycerol 3-phosphate. Second, the mitochondrial outer membrane enzyme glycerol-3-phosphate acyltransferase esterifies an acyl-group to the sn-1 position of sn-glycerol 3-phosphate to form 1-acyl-sn-glycerol 3-phosphate (lysophosphatidic acid or LPA). The next three steps are localized to the endoplasmic reticulum membrane. The enzyme 1-acyl-sn-glycerol-3-phosphate acyltransferase converts LPA into phosphatidic acid (1,2-diacyl-sn-glycerol 3-phosphate) by esterifying an acyl-group to the sn-2 position of the glycerol backbone. Next, magnesium-dependent phosphatidate phosphatase catalyzes the conversion of phosphatidic acid into diacylglycerol. Last, the enzyme diacylglycerol O-acyltransferase synthesizes triacylglycerol from diacylglycerol and a fatty acyl-CoA.

Proteins:
Glycerol-3-phosphate acyltransferase 1, mitochondrial (GPAM, Q9HCL2); Glycerol-3-phosphate dehydrogenase [NAD(+)], cytoplasmic (GPD1, P21695); 1-acyl-sn-glycerol-3-phosphate acyltransferase alpha (AGPAT1, Q99943); Diacylglycerol O-acyltransferase 1 (DGAT1, O75907); Phosphatidate phosphatase LPIN1 (LPIN1, Q14693)

Metabolites:
Coenzyme A; DG(i-21:0/22:0/0:0); Decanoyl-CoA; Dihydroxyacetone phosphate; Docosanoyl-CoA; Glycerol 3-phosphate; Hydrogen Ion; Isoheneicosanoyl-CoA; LPA(i-21:0/0:0); NAD; NADH; PA(i-21:0/22:0); Phosphate; TG(i-21:0/22:0/10:0); Water

Reactions:
1. NADH + Dihydroxyacetone phosphate + Hydrogen Ion => NAD + Glycerol 3-phosphate; enzyme: Glycerol-3-phosphate dehydrogenase [NAD(+)], cytoplasmic (GPD1)
2. Isoheneicosanoyl-CoA + Glycerol 3-phosphate => Coenzyme A + LPA(i-21:0/0:0); enzyme: Glycerol-3-phosphate acyltransferase 1, mitochondrial (GPAM)
3. LPA(i-21:0/0:0) + Docosanoyl-CoA => Coenzyme A + PA(i-21:0/22:0); enzyme: 1-acyl-sn-glycerol-3-phosphate acyltransferase alpha (AGPAT1)
4. PA(i-21:0/22:0) + Water => DG(i-21:0/22:0/0:0) + Phosphate; enzyme: Phosphatidate phosphatase LPIN1 (LPIN1)
5. DG(i-21:0/22:0/0:0) + Decanoyl-CoA => Coenzyme A + TG(i-21:0/22:0/10:0); enzyme: Diacylglycerol O-acyltransferase 1 (DGAT1)

Linked pathways:
Glycolysis via Dihydroxyacetone phosphate

References:
PMID 18238778, PMID 21873652, PMID 16214399, PMID 8944226, PMID 24549054, PMID 7772607, PMID 14702039, PMID 17974005

Pathway: De Novo Triacylglycerol Biosynthesis TG(i-21:0/22:0/10:0) (SMP0041027, PW041931)